One subsystem of lane122s000533_bin.10.p (franciscozorrilla/soil_auxo), a genome-scale metabolic model of an organism or community that the file does not name: 5 reactions and 4 genes.
The model file names no subsystems; reactions are grouped by the subsystem or pathway that their identifiers have in BiGG, VMH, KEGG or MetaCyc, so a group may be only a fragment of its pathway.

1. Alpha-glucuronidase, de-branching xylan
   H2O + Xylan (4 backbone units, 1 glcur side chain) ⇌ D-Glucuronate + Xylotetraose  (cytosol)

2. Exo-xylosidase
   3 H2O + Xylotetraose ⇌ 4 D-Xylose  (cytosol)
   Genes: NODE_1_length_1213536_cov_153_180221_139 or NODE_3_length_481257_cov_229_487344_288

3. Exo-xylosidase
   2 H2O + Xylotriose ⇌ 3 D-Xylose  (cytosol)
   Genes: NODE_1_length_1213536_cov_153_180221_139 or NODE_3_length_481257_cov_229_487344_288

4. Exo-xylosidase
   H2O + Xylobiose ⇌ 2 D-Xylose  (cytosol)
   Genes: NODE_1_length_1213536_cov_153_180221_139 or NODE_3_length_481257_cov_229_487344_288

5. Xylanase (endo-acting) (extracellular)
   H2O + Xylan (8 backbone units, 2 glcur side chain) → 2 Xylan (4 backbone units, 1 glcur side chain)  (extracellular space)
   Genes: NODE_1_length_1213536_cov_153_180221_140 or NODE_2_length_928667_cov_181_761190_589

Subsystem: Xylan Metabolism